# Aspartate Metabolism (SMP0386681, PW395411)

Organism: Escherichia coli (strain MS 21-1)
Category: Metabolite Pathway / Metabolic
Propagated by homology from PW000787

## Description
Aspartate is synthesized from and broken down to oxaloacetate, a TCA cycle intermediate, via a reversible transamination reaction with glutamate. This reaction is catalyzed by the aminotransferase AspC or TyrB. Aspartate is a component of proteins and is involved in many biosyntheses pathways like NAD biosynthesis and beta-alanine metabolism. Aspartate can also be synthesized from fumaric acid through an aspartate ammonia lyase. Aspartate also participates in the synthesis of L-asparagine through two different methods, either through aspartate ammonia ligase or asparagine synthetase B. Aspartate is also a precursor of fumaric acid. Again it has two possible ways of synthesizing it. First set of reactions follows an adenylo succinate synthetase that yields adenylsuccinic acid and then adenylosuccinate lyase in turns leads to fumaric acid. The second way is through argininosuccinate synthase that yields argininosuccinic acid and then argininosuccinate lyase in turns leads to fumaric acid.

## References
PMID 1973930, PMID 8905232, PMID 9278503, PMID 2841129, PMID 2187483, PMID 10425677, PMID 3541901, PMID 2987841, PMID 7610040, PMID 3058695, PMID 2123815, PMID 16738553, PMID 8265357, PMID 3912513, PMID 6364131, PMID 6302686, PMID 2459698, PMID 6300835, PMID 3897210, PMID 3521591